Lipopolysaccharide biosynthesis in Herbaspirillum hiltneri N3
Subsystem of KBase model GCF_001267925.1, a genome-scale metabolic model of Herbaspirillum hiltneri N3. It holds 18 reactions and 11 genes.
The model file names no subsystems; reactions are grouped by the subsystem or pathway that their identifiers have in BiGG, VMH, KEGG or MetaCyc, so a group may be only a fragment of its pathway.

- UDP-N-acetylglucosamine + H+ + HMA → UDP-3-O-(beta-hydroxymyristoyl)-N-acetylglucosamine + ACP in the cytosol. (R)-3-Hydroxytetradecanoly-[acyl-carrier-protein]:UDP-N-acetyl-glucosamine 3-O-(3-hydroxytetradecanoyl)transferase (EC 2.3.1.129), encoded by F506_RS11720. KEGG R04567.
- H2O + UDP-3-O-(beta-hydroxymyristoyl)-N-acetylglucosamine ⇌ Acetate + UDP-3-O-(beta-hydroxymyristoyl)-D-glucosamine in the cytosol. UDP-3-O-[(3R)-3-hydroxymyristoyl]-N-acetylglucosamine amidohydrolase (EC 3.5.1.108), encoded by F506_RS00560. KEGG R04587.
- UDP-3-O-(beta-hydroxymyristoyl)-D-glucosamine + HMA → UDP-2,3-bis(3-hydroxytetradecanoyl)glucosamine + ACP in the cytosol. (3R)-3-hydroxymyristoyl-[acyl-carrier protein]:UDP-3-O-[(3R)-3-hydroxymyristoyl]-alpha-D-glucosamine N-acetyltransferase (EC 2.3.1.191), encoded by F506_RS11710. KEGG R04550.
- UDP-2,3-bis(3-hydroxytetradecanoyl)glucosamine + Lipid X ⇌ UDP + Lipid A disaccharide in the cytosol. UDP-2,3-bis(3-hydroxytetradecanoyl)glucosamine:2,3-bis-(3-hydroxytetradecanoyl)-alpha-D-glucosaminyl-1-phosphate 2,3-bis(3-hydroxytetradecanoyl)-glucosaminyltransferase (EC 2.4.1.182), encoded by F506_RS11725. KEGG R04606.
- ATP + Lipid A disaccharide ⇌ ADP + H+ + Lipid IV(A) in the cytosol. ATP:2,3,2',3'-tetrakis(3-hydroxytetradecanoyl)-D-glucosaminyl-beta-D-1,6-glucosaminyl-alpha-phosphate 4-O'-phosphotransferase (EC 2.7.1.130), encoded by F506_RS08020. KEGG R04657.
- CMP-KDO + Lipid IV(A) ⇌ CMP + H+ + KDO-lipid IV(A) in the cytosol. CMP-3-deoxy-D-manno-oct-2-ulosonate:lipid IVA 3-deoxy-D-manno-oct-2-ulosonate transferase (EC 2.4.99.12), encoded by F506_RS01340. KEGG R04658.
- CMP-KDO + KDO-lipid IV(A) ⇌ CMP + H+ + kdo2-lipid iva in the cytosol. CMP-3-deoxy-D-manno-oct-2-ulosonate:(KDO)-lipid IVA 3-deoxy-D-manno-oct-2-ulosonate transferase (EC 2.4.99.13), encoded by F506_RS01340. KEGG R06285.
- kdo2-lipid iva + Dodecanoyl-ACP → Lauroyl-KDO2-lipid IV(A) + ACP in the cytosol. Endotoxin Synthesis (lauroyl transferase) (EC 2.3.1.-, 2.3.1.241), encoded by F506_RS02945 and F506_RS02950. KEGG R05146.
- Lauroyl-KDO2-lipid IV(A) + Myristoyl-ACP → kdo2-lipid a + ACP in the cytosol. Endotoxin Synthesis (myristoyl transferase) (EC 2.3.1.-), no gene assigned. KEGG R05075.
- H2O + UDP-2,3-bis(3-hydroxytetradecanoyl)glucosamine → 2 H+ + UMP + Lipid X in the cytosol. UDP-2,3-bis[(3R)-3-hydroxymyristoyl]-alpha-D-glucosamine 2,3-bis[(3R)-3-hydroxymyristoyl]-beta-D-glucosaminyl 1-phosphate phosphohydrolase (EC 3.6.1.54), encoded by F506_RS11025. KEGG R04549.
- H2O + Phosphoenolpyruvate + D-Arabinose5-phosphate → Phosphate + 3-Deoxy-D-manno-octulosonate8-phosphate in the cytosol. phosphoenolpyruvate:D-arabinose-5-phosphate C-(1-carboxyvinyl)transferase (phosphate-hydrolysing, 2-carboxy-2-oxoethyl-forming) (EC 2.5.1.55, 4.1.2.16), no gene assigned. KEGG R03254.
- H2O + 3-Deoxy-D-manno-octulosonate8-phosphate → Phosphate + KDO in the cytosol. 3-Deoxy-D-manno-octulosonate-8-phosphate 8-phosphohydrolase (EC 3.1.3.45), encoded by F506_RS01610. KEGG R03350.
- CTP + KDO → PPi + H+ + CMP-KDO in the cytosol. CTP:3-deoxy-D-manno-octulosonate cytidylyltransferase (EC 2.7.7.38), encoded by F506_RS08030. KEGG R03351.
- Sedoheptulose7-phosphate → D-Glycero-D-manno-heptose7-phosphate in the cytosol. D-glycero-beta-D-manno-heptose-7-phosphate aldose-ketose-isomerase (EC 5.3.1.28), no gene assigned. KEGG R09768.
- ATP + D-Glycero-D-manno-heptose7-phosphate → ADP + H+ + D-Glycero-D-manno-heptose1-7-bisphosphate in the cytosol. ATP:D-glycero-beta-D-manno-heptose 7-phosphate 1-phosphotransferase (EC 2.7.1.167), no gene assigned. KEGG R05646.
- H2O + D-Glycero-D-manno-heptose1-7-bisphosphate → Phosphate + D-Glycero-D-manno-heptose1-phosphate in the cytosol. D-glycero-beta-D-manno-heptose 1,7-bisphosphate 7-phosphohydrolase (EC 3.1.3.82), no gene assigned. KEGG R05647.
- ATP + D-Glycero-D-manno-heptose1-phosphate → PPi + ADP-D-glycero-D-manno-heptose in the cytosol. ATP:D-glycero-beta-D-manno-heptose 1-phosphate adenylyltransferase (EC 2.7.7.70), no gene assigned. KEGG R05644.
- ADP-D-glycero-D-manno-heptose → ADP-L-glycero-D-manno-heptose in the cytosol. ADP-D-glycero-D-manno-heptose 6-epimerase (EC 5.1.3.20), no gene assigned. KEGG R05176.